# Inositol phosphate metabolism - Brucella melitensis NI
KEGG pathway bmw00562
Organism: Brucella melitensis NI (Prokaryotes > Bacteria > Alphaproteobacteria > Brucella)
Genes are placed on KEGG's reference pathway by orthology. The organism may not use every step.
Class: Metabolism > Carbohydrate metabolism

Reactions
* 1D-myo-Inositol 3-phosphate => myo-Inositol. 1D-myo-Inositol 3-phosphate + H2O <=> myo-Inositol + Orthophosphate (R01187, EC 3.1.3.25). Catalysed by myo-inositol-1(or 4)-monophosphatase: BMNI_II0668, BMNI_I1645, BMNI_II0203.
* Inositol 1-phosphate => myo-Inositol. Inositol 1-phosphate + H2O <=> myo-Inositol + Orthophosphate (R01185, EC 3.1.3.25). Catalysed by myo-inositol-1(or 4)-monophosphatase: BMNI_II0668, BMNI_I1645, BMNI_II0203.
* myo-Inositol <=> 2,4,6/3,5-Pentahydroxycyclohexanone. myo-Inositol + NAD+ <=> 2,4,6/3,5-Pentahydroxycyclohexanone + NADH + H+ (R01183, EC 1.1.1.18). Catalysed by myo-inositol 2-dehydrogenase / D-chiro-inositol 1-dehydrogenase: BMNI_II0662.
* 2,4,6/3,5-Pentahydroxycyclohexanone <=> 3D-3,5/4-Trihydroxycyclohexane-1,2-dione. 2,4,6/3,5-Pentahydroxycyclohexanone <=> 3D-3,5/4-Trihydroxycyclohexane-1,2-dione + H2O (R02782, EC 4.2.1.44). Catalysed by inosose dehydratase: BMNI_II0666.
* 3D-3,5/4-Trihydroxycyclohexane-1,2-dione => 5-Deoxy-D-glucuronate. 3D-3,5/4-Trihydroxycyclohexane-1,2-dione + H2O <=> 5-Deoxy-D-glucuronate (R08603, EC 3.7.1.22). Catalysed by 3D-(3,5/4)-trihydroxycyclohexane-1,2-dione acylhydrolase (decyclizing): BMNI_II0665.
* 5-Deoxy-D-glucuronate <=> 2-Deoxy-5-keto-D-gluconic acid (R08503, EC 5.3.1.30). Catalysed by 5-deoxy-glucuronate isomerase: BMNI_II0667.
* 2-Deoxy-5-keto-D-gluconic acid => 2-Deoxy-5-keto-D-gluconic acid 6-phosphate. 2-Deoxy-5-keto-D-gluconic acid + ATP <=> 2-Deoxy-5-keto-D-gluconic acid 6-phosphate + ADP (R05661, EC 2.7.1.92). Catalysed by 5-dehydro-2-deoxygluconokinase: BMNI_II0664.
* 3-Oxopropanoate => Acetyl-CoA. 3-Oxopropanoate + CoA + NAD+ <=> Acetyl-CoA + CO2 + NADH + H+ (R00705, EC 1.2.1.18, 1.2.1.27). Catalysed by malonate-semialdehyde dehydrogenase (acetylating) / methylmalonate-semialdehyde dehydrogenase: BMNI_I1752.
* 3-Oxopropanoate => Acetyl-CoA. 3-Oxopropanoate + CoA + NADP+ <=> Acetyl-CoA + CO2 + NADPH + H+ (R00706, EC 1.2.1.18). Catalysed by malonate-semialdehyde dehydrogenase (acetylating) / methylmalonate-semialdehyde dehydrogenase: BMNI_I1752.
* Glycerone phosphate => D-Glyceraldehyde 3-phosphate. D-Glyceraldehyde 3-phosphate <=> Glycerone phosphate (R01015, EC 5.3.1.1). Catalysed by triosephosphate isomerase (TIM): BMNI_I1108.
* myo-Inositol 4-phosphate => myo-Inositol. myo-Inositol 4-phosphate + H2O <=> myo-Inositol + Orthophosphate (R01186, EC 3.1.3.25). Catalysed by myo-inositol-1(or 4)-monophosphatase: BMNI_II0668, BMNI_I1645, BMNI_II0203.
* 1D-chiro-Inositol <=> 1-Keto-D-chiro-inositol. 1D-chiro-Inositol + NAD+ <=> 1-Keto-D-chiro-inositol + NADH + H+ (R09951, EC 1.1.1.369). Catalysed by myo-inositol 2-dehydrogenase / D-chiro-inositol 1-dehydrogenase: BMNI_II0662.
